Lactobacillus crispatus strain UMNLC18 (Tjmoutinho/Lactobacillus): Valine, leucine and isoleucine degradation
Organism: Lactobacillus crispatus
4 reactions and 1 gene.
The model file names no subsystems; reactions are grouped by the subsystem or pathway that their identifiers have in BiGG, VMH, KEGG or MetaCyc, so a group may be only a fragment of its pathway.

- Acetyl-CoA + Propionyl-CoA ⇌ CoA + 2-Methylacetoacetyl-CoA in the cytosol. acetyl-CoA:propanoyl-CoA 2-C-acetyltransferase (EC 2.3.1.16, 2.3.1.9), encoded by 47770__SBML_DOTRSBML_DOT__peg_._814.
- H2O + NAD + L-Leucine → NADH + NH3 + H+ + 4MOP in the cytosol. L-leucine:NAD+ oxidoreductase(deaminating) (EC 1.4.1.9), no gene assigned.
- 2-Oxoglutarate + L-Isoleucine → L-Glutamate + 3MOP in the cytosol. L-Isoleucine:2-oxoglutarate aminotransferase (EC 2.6.1.42), no gene assigned.
- 2-Oxoglutarate + L-Leucine → L-Glutamate + 4MOP in the cytosol. L-Leucine:2-oxoglutarate aminotransferase (EC 2.6.1.42, 2.6.1.6, 2.6.1.67), no gene assigned.